Xylene degradation in Streptomyces sp. PAMC26508
Subsystem of Path2Models BMID000000142637, a genome-scale metabolic model of Streptomyces sp. PAMC26508. It holds 5 reactions and 3 genes.
The model assigns no subsystems; reactions are grouped by the KEGG pathway of their KEGG reaction, so a group may be only a fragment of its pathway. Arrows are two-way because the pipeline did not curate directions.

reaction | equation | compartment | EC | gene rule | PMID
4-Methylbenzyl alcohol:NAD+ oxidoreductase | H(+) + NADH(2-) + p-tolualdehyde <=> 4-methylbenzyl alcohol + NAD(+) | intracellular | 1.1.1.90 | F750_0449 | -
R05347 | H(+) + NADH(2-) + m-tolualdehyde <=> 3-methylbenzyl alcohol + NAD(+) | intracellular | 1.1.1.90 | F750_0449 | -
R05348 | H(+) + NADH(2-) + o-tolualdehyde <=> 2-Methylbenzyl alcohol + NAD(+) | intracellular | 1.1.1.90 | F750_0449 | -
R05247 | H(+) + NADH(2-) + dioxygen + p-cumate <=> cis-5,6-dihydroxy-4-isopropylcyclohexa-1,3-dienecarboxylate + NAD(+) | intracellular | 1.13.11.-, 1.14.12.- | F750_1782 | -
2-Hydroxy-5-methyl-cis,cis-muconate 2-Oxo-5-methyl-cis-muconate isomerase | 2-Hydroxy-5-methyl-cis,cis-muconate <=> 5-methyl-2-oxo-3-hexene-1,6-dioate | intracellular | 5.3.2.- | F750_0147 | -

Genes: F750_0449, F750_1782, F750_0147